# Protein export - Sinorhizobium meliloti BL225C
KEGG pathway smq03060
Organism: Sinorhizobium meliloti BL225C (Prokaryotes > Bacteria > Alphaproteobacteria > Sinorhizobium)
Projected from a reference pathway through KEGG orthologs, so not all of it need apply to this organism.
Only part of this genome's gene assignments is listed here.
Class: Genetic Information Processing > Folding, sorting and degradation

The protein export is the active transport of proteins from the cytoplasm to the exterior of the cell, or to the periplasmic compartment in Gram-negative bacteria. The sec dependent pathway is the general protein export system that transports newly synthesized proteins into or across the cell membrane. The translocation channel is formed from a conserved trimeric membrane protein complex, called the Sec61/SecY complex. The twin-arginine translocation (Tat) pathway is another protein transport system that transports folded proteins in bacteria, archaea, and chloroplasts. Many Tat systems comprise three functionally different membrane proteins, TatA, TatB, and TatC, but TatA and TatE seem to have overlapping functions, with TatA having by far the more important role.

## Genes
ffs (SinmeB_R0062): signal recognition particle 4.5S RNA [K01983]
SinmeB_1069: preprotein translocase, SecG subunit [K03075]
SinmeB_0189: protein-export membrane protein SecD [K12257]
